Metabolic pathways - Serratia plymuthica S13 (part 3 of 10)
KEGG pathway sry01100
Organism: Serratia plymuthica S13 (Prokaryotes > Bacteria > Enterobacteria > Serratia)
Genes are placed on KEGG's reference pathway by orthology. The organism may not use every step.

Menaquinone biosynthesis, chorismate (+ polyprenyl-PP) => menaquinol (module M00116, complete in this genome)
9. Demethylmenaquinol <=> Menaquinol. Demethylmenaquinol + S-Adenosyl-L-methionine <=> Menaquinol + S-Adenosyl-L-homocysteine (R09736, EC 2.1.1.163). Catalysed by demethylmenaquinone methyltransferase / 2-methoxy-6-polyprenyl-1,4-benzoquinol methylase: ubiE (M621_01015).

Ubiquinone biosynthesis, prokaryotes, chorismate (+ polyprenyl-PP) => ubiquinol (module M00117, complete in this genome)
1. Chorismate <=> 4-Hydroxybenzoate. 4-Hydroxybenzoate + Pyruvate <=> Chorismate (R01302, EC 4.1.3.40). Catalysed by chorismate lyase: M621_23320.
2. 4-Hydroxybenzoate + all-trans-Polyprenyl diphosphate <=> 4-Hydroxy-3-polyprenylbenzoate. all-trans-Polyprenyl diphosphate + 4-Hydroxybenzoate <=> 4-Hydroxy-3-polyprenylbenzoate + Diphosphate (R05000, EC 2.5.1.39). Catalysed by 4-hydroxybenzoate polyprenyltransferase: ubiA (M621_23315).
3. 4-Hydroxy-3-polyprenylbenzoate <=> 2-Polyprenylphenol. 2-Polyprenylphenol + CO2 <=> 4-Hydroxy-3-polyprenylbenzoate (R04985, EC 4.1.1.98). Catalysed by 4-hydroxy-3-polyprenylbenzoate decarboxylase: M621_01065; flavin prenyltransferase: M621_17640.
4. 2-Polyprenylphenol <=> 2-Polyprenyl-6-hydroxyphenol. 2-Polyprenylphenol + NADPH + H+ + Oxygen <=> 2-Polyprenyl-6-hydroxyphenol + NADP+ + H2O (R08768, EC 1.14.13.240). Catalysed by 2-polyprenylphenol 6-hydroxylase: M621_20820.
5. 2-Polyprenyl-6-hydroxyphenol <=> 2-Polyprenyl-6-methoxyphenol. 2-Polyprenyl-6-hydroxyphenol + S-Adenosyl-L-methionine <=> 2-Polyprenyl-6-methoxyphenol + S-Adenosyl-L-homocysteine (R08769, EC 2.1.1.222). Catalysed by 2-polyprenyl-6-hydroxyphenyl methylase / 3-demethylubiquinone-9 3-methyltransferase: M621_17350.
6. 2-Polyprenyl-6-methoxyphenol <=> 2-Methoxy-6-all-trans-polyprenyl-1,4-benzoquinol. 2-Polyprenyl-6-methoxyphenol + Oxygen <=> 2-Methoxy-6-all-trans-polyprenyl-1,4-benzoquinol + H2O (R12658, EC 1.14.13.-). Catalysed by 2-octaprenyl-6-methoxyphenol hydroxylase: M621_20825.
7. 2-Methoxy-6-all-trans-polyprenyl-1,4-benzoquinol <=> 5-Methoxy-2-methyl-3-(all-trans-polyprenyl)benzene-1,4-diol. S-Adenosyl-L-methionine + 2-Methoxy-6-all-trans-polyprenyl-1,4-benzoquinol <=> S-Adenosyl-L-homocysteine + 5-Methoxy-2-methyl-3-(all-trans-polyprenyl)benzene-1,4-diol (R09737, EC 2.1.1.201). Catalysed by demethylmenaquinone methyltransferase / 2-methoxy-6-polyprenyl-1,4-benzoquinol methylase: ubiE.
8. 5-Methoxy-2-methyl-3-(all-trans-polyprenyl)benzene-1,4-diol <=> 3-Demethylubiquinol. 5-Methoxy-2-methyl-3-(all-trans-polyprenyl)benzene-1,4-diol + Reduced acceptor + Oxygen <=> 3-Demethylubiquinol + Acceptor + H2O (R12067, EC 1.14.99.60). Catalysed by 3-demethoxyubiquinol 3-hydroxylase: ubiF (M621_06115).
9. 3-Demethylubiquinol <=> Ubiquinol. S-Adenosyl-L-methionine + 3-Demethylubiquinol <=> S-Adenosyl-L-homocysteine + Ubiquinol (R12657, EC 2.1.1.64). Catalysed by 2-polyprenyl-6-hydroxyphenyl methylase / 3-demethylubiquinone-9 3-methyltransferase: M621_17350.

C5 isoprenoid biosynthesis, non-mevalonate pathway (module M00096, complete in this genome)
1. D-Glyceraldehyde 3-phosphate + Pyruvate <=> 1-Deoxy-D-xylulose 5-phosphate. Pyruvate + D-Glyceraldehyde 3-phosphate <=> 1-Deoxy-D-xylulose 5-phosphate + CO2 (R05636, EC 2.2.1.7). Catalysed by 1-deoxy-D-xylulose-5-phosphate synthase: M621_05020, M621_11405.
2. 1-Deoxy-D-xylulose 5-phosphate <=> 2-C-Methyl-D-erythritol 4-phosphate. 2-C-Methyl-D-erythritol 4-phosphate + NADP+ <=> 1-Deoxy-D-xylulose 5-phosphate + NADPH + H+ (R05688, EC 1.1.1.267). Catalysed by 1-deoxy-D-xylulose-5-phosphate reductoisomerase: M621_20150.
3. 2-C-Methyl-D-erythritol 4-phosphate <=> 4-(Cytidine 5'-diphospho)-2-C-methyl-D-erythritol. 2-C-Methyl-D-erythritol 4-phosphate + CTP <=> 4-(Cytidine 5'-diphospho)-2-C-methyl-D-erythritol + Diphosphate (R05633, EC 2.7.7.60). Catalysed by 2-C-methyl-D-erythritol 4-phosphate cytidylyltransferase: ispD (M621_03615).
4. 4-(Cytidine 5'-diphospho)-2-C-methyl-D-erythritol <=> 2-Phospho-4-(cytidine 5'-diphospho)-2-C-methyl-D-erythritol. 4-(Cytidine 5'-diphospho)-2-C-methyl-D-erythritol + ATP <=> 2-Phospho-4-(cytidine 5'-diphospho)-2-C-methyl-D-erythritol + ADP (R05634, EC 2.7.1.148). Catalysed by 4-diphosphocytidyl-2-C-methyl-D-erythritol kinase: M621_10030.
5. 2-Phospho-4-(cytidine 5'-diphospho)-2-C-methyl-D-erythritol <=> 2-C-Methyl-D-erythritol 2,4-cyclodiphosphate. 2-Phospho-4-(cytidine 5'-diphospho)-2-C-methyl-D-erythritol <=> 2-C-Methyl-D-erythritol 2,4-cyclodiphosphate + CMP (R05637, EC 4.6.1.12). Catalysed by 2-C-methyl-D-erythritol 2,4-cyclodiphosphate synthase: ispF (M621_03620).
6. 2-C-Methyl-D-erythritol 2,4-cyclodiphosphate <=> 1-Hydroxy-2-methyl-2-butenyl 4-diphosphate. 2-C-Methyl-D-erythritol 2,4-cyclodiphosphate + 2 Reduced ferredoxin <=> 1-Hydroxy-2-methyl-2-butenyl 4-diphosphate + H2O + 2 Oxidized ferredoxin (R08689, EC 1.17.7.1). Catalysed by (E)-4-hydroxy-3-methylbut-2-enyl-diphosphate synthase: M621_19190. Alternatively: 1-Hydroxy-2-methyl-2-butenyl 4-diphosphate + H2O + Oxidized flavodoxin <=> 2-C-Methyl-D-erythritol 2,4-cyclodiphosphate + Reduced flavodoxin (R10859, EC 1.17.7.3). Catalysed by (E)-4-hydroxy-3-methylbut-2-enyl-diphosphate synthase: M621_19190.
7. 1-Hydroxy-2-methyl-2-butenyl 4-diphosphate <=> Isopentenyl diphosphate. 1-Hydroxy-2-methyl-2-butenyl 4-diphosphate + 2 Reduced ferredoxin + 2 H+ <=> Isopentenyl diphosphate + 2 Oxidized ferredoxin + H2O (R05884, EC 1.17.7.4). Catalysed by 4-hydroxy-3-methylbut-2-en-1-yl diphosphate reductase: ispH (M621_03025).
8. Isopentenyl diphosphate <=> Dimethylallyl diphosphate (R01123, EC 5.3.3.2). Catalysed by isopentenyl-diphosphate Delta-isomerase: M621_11110, M621_11410.

Thiamine biosynthesis, prokaryotes, AIR (+ DXP/tyrosine) => TMP/TPP (module M00127, complete in this genome)
1. Sulfur-carrier protein <=> Adenylyl-[sulfur-carrier protein]. Sulfur-carrier protein + ATP <=> Adenylyl-[sulfur-carrier protein] + Diphosphate (R07459, EC 2.7.7.73). Catalysed by sulfur carrier protein ThiS adenylyltransferase: M621_01235.
2. Adenylyl-[sulfur-carrier protein] <=> Thiocarboxy-[sulfur-carrier protein]. [Enzyme]-S-sulfanylcysteine + Adenylyl-[sulfur-carrier protein] + Reduced acceptor <=> AMP + Thiocarboxy-[sulfur-carrier protein] + [Enzyme]-cysteine + Acceptor (R07461, EC 2.8.1.4). Catalysed by tRNA uracil 4-sulfurtransferase: M621_05035.
3. New starting compound: L-Tyrosine <=> Iminoglycine. L-Tyrosine + S-Adenosyl-L-methionine + Reduced acceptor <=> Iminoglycine + 4-Cresol + 5'-Deoxyadenosine + L-Methionine + Acceptor (R10246, EC 4.1.99.19). Catalysed by 2-iminoacetate synthase: thiH (M621_01220).
4. 1-Deoxy-D-xylulose 5-phosphate + Iminoglycine + Thiocarboxy-[sulfur-carrier protein] <=> 2-[(2R,5Z)-2-Carboxy-4-methylthiazol-5(2H)-ylidene]ethyl phosphate. 1-Deoxy-D-xylulose 5-phosphate + Iminoglycine + Thiocarboxy-[sulfur-carrier protein] <=> 2-[(2R,5Z)-2-Carboxy-4-methylthiazol-5(2H)-ylidene]ethyl phosphate + Sulfur-carrier protein + 2 H2O (R10247, EC 2.8.1.10). Catalysed by thiazole synthase: M621_01225.
5. 2-[(2R,5Z)-2-Carboxy-4-methylthiazol-5(2H)-ylidene]ethyl phosphate <=> 2-(2-Carboxy-4-methylthiazol-5-yl)ethyl phosphate. Reaction R09977. No gene is listed for this step.
6. New starting compound: Aminoimidazole ribotide <=> 4-Amino-2-methyl-5-(phosphooxymethyl)pyrimidine. Aminoimidazole ribotide + S-Adenosyl-L-methionine <=> 4-Amino-2-methyl-5-(phosphooxymethyl)pyrimidine + 5'-Deoxyadenosine + L-Methionine + Formate + CO (R03472, EC 4.1.99.17). Catalysed by phosphomethylpyrimidine synthase: M621_01245.
7. 4-Amino-2-methyl-5-(phosphooxymethyl)pyrimidine <=> 4-Amino-5-hydroxymethyl-2-methylpyrimidine diphosphate. ATP + 4-Amino-2-methyl-5-(phosphooxymethyl)pyrimidine <=> ADP + 4-Amino-5-hydroxymethyl-2-methylpyrimidine diphosphate (R04509, EC 2.7.4.7). Catalysed by hydroxymethylpyrimidine/phosphomethylpyrimidine kinase: M621_19010.
8. 4-Amino-5-hydroxymethyl-2-methylpyrimidine diphosphate + 2-(2-Carboxy-4-methylthiazol-5-yl)ethyl phosphate <=> Thiamin monophosphate. 4-Amino-5-hydroxymethyl-2-methylpyrimidine diphosphate + 2-(2-Carboxy-4-methylthiazol-5-yl)ethyl phosphate <=> Thiamin monophosphate + Diphosphate + CO2 (R10712, EC 2.5.1.3). Catalysed by thiamine-phosphate pyrophosphorylase: M621_01240.
9. Thiamin monophosphate <=> Thiamin diphosphate. ATP + Thiamin monophosphate <=> ADP + Thiamin diphosphate (R00617, EC 2.7.4.16). Catalysed by thiamine-monophosphate kinase: M621_05005.

Deoxyribonucleotide biosynthesis, ADP/GDP/CDP/UDP => dATP/dGTP/dCTP/dUTP (module M00053, complete in this genome)
1. ADP <=> dADP. dADP + Thioredoxin disulfide + H2O <=> Thioredoxin + ADP (R02017, EC 1.17.4.1). Catalysed by ribonucleoside-diphosphate reductase alpha chain: M621_17355, M621_19850; ribonucleoside-diphosphate reductase beta chain: M621_17360, M621_19855.
2. dADP <=> dATP. ATP + dADP <=> ADP + dATP (R01137, EC 2.7.4.6). Catalysed by nucleoside-diphosphate kinase: M621_19210.
3. New starting compound: GDP <=> dGDP. dGDP + Thioredoxin disulfide + H2O <=> GDP + Thioredoxin (R02019, EC 1.17.4.1). Catalysed by ribonucleoside-diphosphate reductase alpha chain: M621_17355, M621_19850; ribonucleoside-diphosphate reductase beta chain: M621_17360, M621_19855.
4. dGDP <=> dGTP. ATP + dGDP <=> ADP + dGTP (R01857, EC 2.7.4.6). Catalysed by nucleoside-diphosphate kinase: M621_19210.
5. New starting compound: CDP <=> dCDP. dCDP + Thioredoxin disulfide + H2O <=> Thioredoxin + CDP (R02024, EC 1.17.4.1). Catalysed by ribonucleoside-diphosphate reductase alpha chain: M621_17355, M621_19850; ribonucleoside-diphosphate reductase beta chain: M621_17360, M621_19855.
6. dCDP <=> dCTP. ATP + dCDP <=> ADP + dCTP (R02326, EC 2.7.4.6). Catalysed by nucleoside-diphosphate kinase: M621_19210.
7. New starting compound: UDP <=> dUDP. dUDP + Thioredoxin disulfide + H2O <=> Thioredoxin + UDP (R02018, EC 1.17.4.1). Catalysed by ribonucleoside-diphosphate reductase alpha chain: M621_17355, M621_19850; ribonucleoside-diphosphate reductase beta chain: M621_17360, M621_19855.
8. dUDP <=> dUTP. ATP + dUDP <=> ADP + dUTP (R02331, EC 2.7.4.6). Catalysed by nucleoside-diphosphate kinase: M621_19210.

Gluconeogenesis, oxaloacetate => fructose-6P (module M00003, complete in this genome)
1. Oxaloacetate <=> Phosphoenolpyruvate. ATP + Oxaloacetate <=> ADP + Phosphoenolpyruvate + CO2 (R00341, EC 4.1.1.49). Catalysed by phosphoenolpyruvate carboxykinase (ATP): M621_10550, M621_24065.
2. Phosphoenolpyruvate <=> 2-Phospho-D-glycerate. Reaction R00658 (eno), as in step 9 of module M00001.
3. 2-Phospho-D-glycerate <=> 3-Phospho-D-glycerate. Reaction R01518 (gpmA, M621_25100, M621_02910), as in step 8 of module M00001.
4. 3-Phospho-D-glycerate <=> 3-Phospho-D-glyceroyl phosphate. Reaction R01512 (M621_20960), as in step 7 of module M00001.
5. 3-Phospho-D-glyceroyl phosphate <=> D-Glyceraldehyde 3-phosphate. Reaction R01061 (M621_14020, M621_16030), as in step 6 of module M00001.
6. D-Glyceraldehyde 3-phosphate <=> Glycerone phosphate. Reaction R01015 (M621_25025), as in step 5 of module M00001.
7. Glycerone phosphate + D-Glyceraldehyde 3-phosphate <=> D-Fructose 1,6-bisphosphate. Reaction R01068 (M621_04850, M621_11445, M621_20955, M621_18965), as in step 4 of module M00001.
8. D-Fructose 1,6-bisphosphate <=> D-Fructose 6-phosphate. D-Fructose 1,6-bisphosphate + H2O <=> D-Fructose 6-phosphate + Orthophosphate (R00762, EC 3.1.3.11). Catalysed by fructose-1,6-bisphosphatase II: M621_24995; fructose-1,6-bisphosphatase I: M621_01725.

Siroheme biosynthesis, glutamyl-tRNA => siroheme (module M00846, complete in this genome)
1. L-Glutamyl-tRNA(Glu) <=> (S)-4-Amino-5-oxopentanoate. Reaction R04109 (hemA), as in step 2 of module M00121.
2. (S)-4-Amino-5-oxopentanoate <=> 5-Aminolevulinate. Reaction R02272 (M621_03400), as in step 3 of module M00121.
3. 5-Aminolevulinate <=> Porphobilinogen. Reaction R00036 (M621_01050), as in step 4 of module M00121.
4. Porphobilinogen <=> Hydroxymethylbilane. Reaction R00084 (hemC), as in step 5 of module M00121.
5. Hydroxymethylbilane <=> Uroporphyrinogen III. Reaction R03165 (hemD), as in step 6 of module M00121.
6. Uroporphyrinogen III <=> Precorrin 2. 2 S-Adenosyl-L-methionine + Uroporphyrinogen III <=> 2 S-Adenosyl-L-homocysteine + Precorrin 2 (R03194, EC 2.1.1.107). Catalysed by uroporphyrin-III C-methyltransferase / precorrin-2 dehydrogenase / sirohydrochlorin ferrochelatase: M621_03570, cysG (M621_23965); uroporphyrin-III C-methyltransferase: M621_14870; uroporphyrin-III C-methyltransferase: M621_00680.
7. Precorrin 2 <=> Sirohydrochlorin. Precorrin 2 + NAD+ <=> Sirohydrochlorin + NADH + H+ (R03947, EC 1.3.1.76). Catalysed by uroporphyrin-III C-methyltransferase / precorrin-2 dehydrogenase / sirohydrochlorin ferrochelatase: M621_03570, cysG.
8. Sirohydrochlorin <=> Siroheme. Siroheme + 2 H+ <=> Fe2+ + Sirohydrochlorin (R02864, EC 4.99.1.4). Catalysed by uroporphyrin-III C-methyltransferase / precorrin-2 dehydrogenase / sirohydrochlorin ferrochelatase: M621_03570, cysG.

Ubiquinone biosynthesis, O2-independent, prokaryotes, chorismate (+ polyprenyl-PP) => ubiquinol (module M00989, complete in this genome)
1. Chorismate <=> 4-Hydroxybenzoate. Reaction R01302 (M621_23320), as in step 1 of module M00117.
2. 4-Hydroxybenzoate + all-trans-Polyprenyl diphosphate <=> 4-Hydroxy-3-polyprenylbenzoate. Reaction R05000 (ubiA), as in step 2 of module M00117.
3. 4-Hydroxy-3-polyprenylbenzoate <=> 2-Polyprenylphenol. Reaction R04985 (M621_01065, M621_17640), as in step 3 of module M00117.
4. 2-Polyprenylphenol <=> 2-Polyprenyl-6-hydroxyphenol. 2-Polyprenylphenol + Prephenate + Acceptor <=> 2-Polyprenyl-6-hydroxyphenol + Phenylpyruvate + CO2 + Reduced acceptor (R13439, EC 1.97.1.15). Catalysed by 2-(all-trans-polyprenyl)phenol 6-hydroxylase (prephenate) UbiU: M621_01960; 2-(all-trans-polyprenyl)phenol 6-hydroxylase (prephenate) UbiV: M621_01955.
5. 2-Polyprenyl-6-hydroxyphenol <=> 2-Polyprenyl-6-methoxyphenol. Reaction R08769 (M621_17350), as in step 5 of module M00117.
6. 2-Polyprenyl-6-methoxyphenol <=> 2-Methoxy-6-all-trans-polyprenyl-1,4-benzoquinol. 2-Polyprenyl-6-methoxyphenol + Prephenate + Acceptor <=> 2-Methoxy-6-all-trans-polyprenyl-1,4-benzoquinol + Phenylpyruvate + CO2 + Reduced acceptor (R13440, EC 1.97.1.15). Catalysed by 2-(all-trans-polyprenyl)phenol 6-hydroxylase (prephenate) UbiU: M621_01960; 2-(all-trans-polyprenyl)phenol 6-hydroxylase (prephenate) UbiV: M621_01955.
7. 2-Methoxy-6-all-trans-polyprenyl-1,4-benzoquinol <=> 5-Methoxy-2-methyl-3-(all-trans-polyprenyl)benzene-1,4-diol. Reaction R09737 (ubiE), as in step 7 of module M00117.
8. 5-Methoxy-2-methyl-3-(all-trans-polyprenyl)benzene-1,4-diol <=> 3-Demethylubiquinol. 5-Methoxy-2-methyl-3-(all-trans-polyprenyl)benzene-1,4-diol + Prephenate + Acceptor <=> 3-Demethylubiquinol + Phenylpyruvate + CO2 + Reduced acceptor (R13441, EC 1.97.1.15). Catalysed by 2-(all-trans-polyprenyl)phenol 6-hydroxylase (prephenate) UbiU: M621_01960; 2-(all-trans-polyprenyl)phenol 6-hydroxylase (prephenate) UbiV: M621_01955.
9. 3-Demethylubiquinol <=> Ubiquinol. Reaction R12657 (M621_17350), as in step 9 of module M00117.

PreQ1 biosynthesis, GTP => 7-Aminomethyl-7-deazaguanine (module M00988, complete in this genome)
1. GTP <=> Formamidopyrimidine nucleoside triphosphate. Reaction R00428 (M621_07935, M621_13540), as in step 1 of module M00126.
2. Formamidopyrimidine nucleoside triphosphate <=> 2,5-Diaminopyrimidine nucleoside triphosphate. Reaction R05046 (M621_07935, M621_13540), as in step 2 of module M00126.
3. 2,5-Diaminopyrimidine nucleoside triphosphate <=> 2,5-Diamino-6-(5'-triphosphoryl-3',4'-trihydroxy-2'-oxopentyl)-amino-4-oxopyrimidine. Reaction R05048 (M621_07935, M621_13540), as in step 3 of module M00126.
4. 2,5-Diamino-6-(5'-triphosphoryl-3',4'-trihydroxy-2'-oxopentyl)-amino-4-oxopyrimidine <=> 7,8-Dihydroneopterin 3'-triphosphate. Reaction R04639 (M621_07935, M621_13540), as in step 4 of module M00126.
5. 7,8-Dihydroneopterin 3'-triphosphate <=> 6-Carboxy-5,6,7,8-tetrahydropterin. 7,8-Dihydroneopterin 3'-triphosphate + H2O <=> 6-Carboxy-5,6,7,8-tetrahydropterin + Acetaldehyde + Triphosphate (R09959, EC 4.1.2.50). Catalysed by 6-pyruvoyltetrahydropterin/6-carboxytetrahydropterin synthase: M621_03545.
6. 6-Carboxy-5,6,7,8-tetrahydropterin <=> 7-Carboxy-7-carbaguanine. 6-Carboxy-5,6,7,8-tetrahydropterin <=> 7-Carboxy-7-carbaguanine + Ammonia (R10002, EC 4.3.99.3). Catalysed by 7-carboxy-7-deazaguanine synthase: M621_03540.
7. 7-Carboxy-7-carbaguanine <=> 7-Cyano-7-carbaguanine. 2 ATP + Ammonia + 7-Carboxy-7-carbaguanine <=> 2 AMP + 2 Diphosphate + 7-Cyano-7-carbaguanine (R09978, EC 6.3.4.20). Catalysed by 7-cyano-7-deazaguanine synthase: M621_05145.
8. 7-Cyano-7-carbaguanine <=> 7-Aminomethyl-7-carbaguanine. 7-Aminomethyl-7-carbaguanine + 2 NADP+ <=> 7-Cyano-7-carbaguanine + 2 NADPH + 2 H+ (R07605, EC 1.7.1.13). Catalysed by 7-cyano-7-deazaguanine reductase: queF (M621_20225), queF (M621_22010).

Shikimate pathway, phosphoenolpyruvate + erythrose-4P => chorismate (module M00022, complete in this genome)
1. Phosphoenolpyruvate + D-Erythrose 4-phosphate <=> 2-Dehydro-3-deoxy-D-arabino-heptonate 7-phosphate. Phosphoenolpyruvate + D-Erythrose 4-phosphate + H2O <=> 2-Dehydro-3-deoxy-D-arabino-heptonate 7-phosphate + Orthophosphate (R01826, EC 2.5.1.54). Catalysed by 3-deoxy-7-phosphoheptulonate synthase: M621_04050, M621_06510, M621_10940.
2. 2-Dehydro-3-deoxy-D-arabino-heptonate 7-phosphate <=> 3-Dehydroquinate. 2-Dehydro-3-deoxy-D-arabino-heptonate 7-phosphate <=> 3-Dehydroquinate + Orthophosphate (R03083, EC 4.2.3.4). Catalysed by 3-dehydroquinate synthase: aroB (M621_23995).
3. 3-Dehydroquinate <=> 3-Dehydroshikimate. 3-Dehydroquinate <=> 3-Dehydroshikimate + H2O (R03084, EC 4.2.1.10). Catalysed by 3-dehydroquinate dehydratase II: M621_23020.
4. 3-Dehydroshikimate <=> Shikimate. Shikimate + NADP+ <=> 3-Dehydroshikimate + NADPH + H+ (R02413, EC 1.1.1.25). Catalysed by shikimate dehydrogenase: M621_22105, M621_23535.
5. Shikimate <=> Shikimate 3-phosphate. ATP + Shikimate <=> ADP + Shikimate 3-phosphate (R02412, EC 2.7.1.71). Catalysed by shikimate kinase: aroL (M621_04775), aroK (M621_24000).
6. Shikimate 3-phosphate <=> 5-O-(1-Carboxyvinyl)-3-phosphoshikimate. Phosphoenolpyruvate + Shikimate 3-phosphate <=> Orthophosphate + 5-O-(1-Carboxyvinyl)-3-phosphoshikimate (R03460, EC 2.5.1.19). Catalysed by 3-phosphoshikimate 1-carboxyvinyltransferase: M621_08730.
7. 5-O-(1-Carboxyvinyl)-3-phosphoshikimate <=> Chorismate. 5-O-(1-Carboxyvinyl)-3-phosphoshikimate <=> Chorismate + Orthophosphate (R01714, EC 4.2.3.5). Catalysed by chorismate synthase: M621_17865.

NAD biosynthesis, aspartate => quinolinate => NAD (module M00115, complete in this genome)
1. L-Aspartate <=> Iminoaspartate. L-Aspartate + Oxygen <=> Iminoaspartate + Hydrogen peroxide (R00481, EC 1.4.3.16). Catalysed by L-aspartate oxidase: M621_19495. Alternatively: L-Aspartate + NAD+ <=> Iminoaspartate + NADH + H+ (R07410, EC 1.4.1.21). Catalysed by aspartate dehydrogenase: M621_21025. Alternatively: L-Aspartate + NADP+ <=> Iminoaspartate + NADPH + H+ (R07407, EC 1.4.1.21). Catalysed by aspartate dehydrogenase: M621_21025.
2. Iminoaspartate <=> Quinolinate. Quinolinate + 2 H2O + Orthophosphate <=> Iminoaspartate + Glycerone phosphate (R04292, EC 2.5.1.72). Catalysed by quinolinate synthase: M621_06485.
3. Quinolinate <=> Nicotinate D-ribonucleotide. Nicotinate D-ribonucleotide + Diphosphate + CO2 <=> Quinolinate + 5-Phospho-alpha-D-ribose 1-diphosphate (R03348, EC 2.4.2.19). Catalysed by nicotinate-nucleotide pyrophosphorylase (carboxylating): M621_03385.
4. Nicotinate D-ribonucleotide <=> Deamino-NAD+. ATP + Nicotinate D-ribonucleotide <=> Diphosphate + Deamino-NAD+ (R03005, EC 2.7.7.1, 2.7.7.18). Catalysed by nicotinate-nucleotide adenylyltransferase: M621_06030; HTH-type transcriptional regulator, transcriptional repressor of NAD biosynthesis genes: M621_02860.
5. Deamino-NAD+ <=> NAD+. ATP + Deamino-NAD+ + L-Glutamine + H2O <=> AMP + Diphosphate + NAD+ + L-Glutamate (R00257, EC 6.3.5.1). Catalysed by NAD+ synthase (glutamine-hydrolysing): M621_19365.

Pyridoxal phosphate biosynthesis, erythrose-4P => pyridoxal-P (module M00124, complete in this genome)
1. D-Erythrose 4-phosphate <=> 4-Phospho-D-erythronate. D-Erythrose 4-phosphate + NAD+ + H2O <=> 4-Phospho-D-erythronate + NADH + H+ (R01825, EC 1.2.1.72). Catalysed by D-erythrose 4-phosphate dehydrogenase: gapA (M621_20965).
2. 4-Phospho-D-erythronate <=> 2-Oxo-3-hydroxy-4-phosphobutanoate. 4-Phospho-D-erythronate + NAD+ <=> 2-Oxo-3-hydroxy-4-phosphobutanoate + NADH + H+ (R04210, EC 1.1.1.290). Catalysed by erythronate-4-phosphate dehydrogenase: M621_17685.
3. 2-Oxo-3-hydroxy-4-phosphobutanoate <=> O-Phospho-4-hydroxy-L-threonine. O-Phospho-4-hydroxy-L-threonine + 2-Oxoglutarate <=> 2-Oxo-3-hydroxy-4-phosphobutanoate + L-Glutamate (R05085, EC 2.6.1.52). Catalysed by phosphoserine aminotransferase: M621_08725.
4. O-Phospho-4-hydroxy-L-threonine <=> 2-Amino-3-oxo-4-phosphonooxybutyrate. O-Phospho-4-hydroxy-L-threonine + NAD+ <=> 2-Amino-3-oxo-4-phosphonooxybutyrate + NADH + H+ (R05681, EC 1.1.1.262). Catalysed by 4-hydroxythreonine-4-phosphate dehydrogenase: pdxA (M621_03115).
5. 2-Amino-3-oxo-4-phosphonooxybutyrate <=> 3-Amino-2-oxopropyl phosphate. 2-Amino-3-oxo-4-phosphonooxybutyrate <=> 3-Amino-2-oxopropyl phosphate + CO2 (R07406, EC 1.1.1.262). Catalysed by 4-hydroxythreonine-4-phosphate dehydrogenase: pdxA.
6. 3-Amino-2-oxopropyl phosphate <=> Pyridoxine phosphate. 3-Amino-2-oxopropyl phosphate + 1-Deoxy-D-xylulose 5-phosphate <=> Pyridoxine phosphate + Orthophosphate + 2 H2O (R05838, EC 2.6.99.2). Catalysed by pyridoxine 5-phosphate synthase: M621_19440.
7. Pyridoxine phosphate <=> Pyridoxal phosphate. Pyridoxine phosphate + Oxygen <=> Hydrogen peroxide + Pyridoxal phosphate (R00278, EC 1.4.3.5). Catalysed by pyridoxamine 5'-phosphate oxidase: M621_11195.

UDP-MurNAc biosynthesis, Fru-6P => UDP-MurNAc (module M00995, complete in this genome)
1. D-Fructose 6-phosphate <=> D-Glucosamine 6-phosphate. L-Glutamine + D-Fructose 6-phosphate <=> L-Glutamate + D-Glucosamine 6-phosphate (R00768, EC 2.6.1.16). Catalysed by glutamine---fructose-6-phosphate transaminase (isomerizing): M621_25575.
2. D-Glucosamine 6-phosphate <=> alpha-D-Glucosamine 1-phosphate. alpha-D-Glucosamine 1-phosphate <=> D-Glucosamine 6-phosphate (R02060, EC 5.4.2.10). Catalysed by phosphoglucosamine mutase: glmM (M621_01830).
3. alpha-D-Glucosamine 1-phosphate <=> N-Acetyl-alpha-D-glucosamine 1-phosphate. Acetyl-CoA + alpha-D-Glucosamine 1-phosphate <=> CoA + N-Acetyl-alpha-D-glucosamine 1-phosphate (R05332, EC 2.3.1.157). Catalysed by bifunctional UDP-N-acetylglucosamine pyrophosphorylase / glucosamine-1-phosphate N-acetyltransferase: glmU (M621_25570).
4. N-Acetyl-alpha-D-glucosamine 1-phosphate <=> UDP-N-acetyl-alpha-D-glucosamine. UTP + N-Acetyl-alpha-D-glucosamine 1-phosphate <=> Diphosphate + UDP-N-acetyl-alpha-D-glucosamine (R00416, EC 2.7.7.23). Catalysed by bifunctional UDP-N-acetylglucosamine pyrophosphorylase / glucosamine-1-phosphate N-acetyltransferase: glmU.
5. UDP-N-acetyl-alpha-D-glucosamine <=> UDP-N-acetyl-3-(1-carboxyvinyl)-D-glucosamine. Phosphoenolpyruvate + UDP-N-acetyl-alpha-D-glucosamine <=> UDP-N-acetyl-3-(1-carboxyvinyl)-D-glucosamine + Orthophosphate (R00660, EC 2.5.1.7). Catalysed by UDP-N-acetylglucosamine 1-carboxyvinyltransferase: M621_22700.
6. UDP-N-acetyl-3-(1-carboxyvinyl)-D-glucosamine <=> UDP-N-acetylmuramate. UDP-N-acetylmuramate + NAD+ <=> UDP-N-acetyl-3-(1-carboxyvinyl)-D-glucosamine + NADH + H+ (R03191, EC 1.3.1.98). Catalysed by UDP-N-acetylmuramate dehydrogenase: murB (M621_01130). Alternatively: UDP-N-acetylmuramate + NADP+ <=> UDP-N-acetyl-3-(1-carboxyvinyl)-D-glucosamine + NADPH + H+ (R03192, EC 1.3.1.98). Catalysed by UDP-N-acetylmuramate dehydrogenase: murB.

Tryptophan biosynthesis, chorismate => tryptophan (module M00023, complete in this genome)
1. Chorismate <=> Anthranilate. Chorismate + Ammonia <=> Anthranilate + Pyruvate + H2O (R00985, EC 4.1.3.27). Catalysed by anthranilate synthase component I: M621_13725; anthranilate synthase component II: M621_13730. Alternatively: Chorismate + L-Glutamine <=> Anthranilate + Pyruvate + L-Glutamate (R00986, EC 4.1.3.27). Catalysed by anthranilate synthase component I: M621_13725; anthranilate synthase component II: M621_13730.
2. Anthranilate <=> N-(5-Phospho-D-ribosyl)anthranilate. N-(5-Phospho-D-ribosyl)anthranilate + Diphosphate <=> Anthranilate + 5-Phospho-alpha-D-ribose 1-diphosphate (R01073, EC 2.4.2.18). Catalysed by anthranilate phosphoribosyltransferase: M621_13735.
3. N-(5-Phospho-D-ribosyl)anthranilate <=> 1-(2-Carboxyphenylamino)-1-deoxy-D-ribulose 5-phosphate (R03509, EC 5.3.1.24). Catalysed by indole-3-glycerol phosphate synthase / phosphoribosylanthranilate isomerase: M621_13740.
4. 1-(2-Carboxyphenylamino)-1-deoxy-D-ribulose 5-phosphate <=> Indoleglycerol phosphate. 1-(2-Carboxyphenylamino)-1-deoxy-D-ribulose 5-phosphate <=> Indoleglycerol phosphate + CO2 + H2O (R03508, EC 4.1.1.48). Catalysed by indole-3-glycerol phosphate synthase / phosphoribosylanthranilate isomerase: M621_13740.
5. Indoleglycerol phosphate <=> L-Tryptophan. L-Serine + Indoleglycerol phosphate <=> L-Tryptophan + D-Glyceraldehyde 3-phosphate + H2O (R02722, EC 4.2.1.20). Catalysed by tryptophan synthase alpha chain: M621_13750; tryptophan synthase beta chain: M621_13745.

De novo pyrimidine biosynthesis, glutamine (+ PRPP) => UMP (module M00051, complete in this genome)
1. L-Glutamine <=> Carbamoyl phosphate. 2 ATP + L-Glutamine + HCO3- + H2O <=> 2 ADP + Orthophosphate + L-Glutamate + Carbamoyl phosphate (R00575, EC 6.3.5.5). Catalysed by carbamoyl-phosphate synthase large subunit: carB (M621_03060); carbamoyl-phosphate synthase small subunit: M621_03055.
2. Carbamoyl phosphate <=> N-Carbamoyl-L-aspartate. Carbamoyl phosphate + L-Aspartate <=> Orthophosphate + N-Carbamoyl-L-aspartate (R01397, EC 2.1.3.2). Catalysed by aspartate carbamoyltransferase catalytic subunit: M621_02180; aspartate carbamoyltransferase regulatory subunit: M621_02175.
3. N-Carbamoyl-L-aspartate <=> (S)-Dihydroorotate. (S)-Dihydroorotate + H2O <=> N-Carbamoyl-L-aspartate (R01993, EC 3.5.2.3). Catalysed by dihydroorotase: M621_09535, M621_22810.
4. (S)-Dihydroorotate <=> Orotate. (S)-Dihydroorotate + Quinone <=> Orotate + Hydroquinone (R01868, EC 1.3.5.2). Catalysed by dihydroorotate dehydrogenase: M621_08910.
5. Orotate + 5-Phospho-alpha-D-ribose 1-diphosphate <=> Orotidine 5'-phosphate. Orotidine 5'-phosphate + Diphosphate <=> Orotate + 5-Phospho-alpha-D-ribose 1-diphosphate (R01870, EC 2.4.2.10). Catalysed by orotate phosphoribosyltransferase: pyrE (M621_25235).
6. Orotidine 5'-phosphate <=> UMP. Orotidine 5'-phosphate <=> UMP + CO2 (R00965, EC 4.1.1.23). Catalysed by orotidine-5'-phosphate decarboxylase: M621_13625.

Glyoxylate cycle (module M00012, complete in this genome)
1. Acetyl-CoA + Oxaloacetate <=> Citrate. Reaction R00351 (gltA), as in step 1 of module M00009.
2. Citrate <=> cis-Aconitate. Reaction R01325 (M621_21245, M621_13660), as in step 2 of module M00009.
3. cis-Aconitate <=> Isocitrate. Reaction R01900 (M621_21245, M621_13660), as in step 2 of module M00009.
4. Isocitrate <=> Glyoxylate. Isocitrate <=> Succinate + Glyoxylate (R00479, EC 4.1.3.1). Catalysed by isocitrate/methylisocitrate lyase: M621_23485.
5. Acetyl-CoA + Glyoxylate <=> (S)-Malate. (S)-Malate + CoA <=> Acetyl-CoA + H2O + Glyoxylate (R00472, EC 2.3.3.9). Catalysed by malate synthase: M621_23490.
6. (S)-Malate <=> Oxaloacetate. Reaction R00342 (M621_01750), as in step 10 of module M00009.

Und-P-alpha-L-Ara4N biosynthesis, UDP-Glc => UDP-L-Ara4FN => Und-P-alpha-L-Ara4N (module M00761, complete in this genome)
1. UDP-glucose <=> UDP-glucuronate. UDP-glucose + H2O + 2 NAD+ <=> UDP-glucuronate + 2 NADH + 2 H+ (R00286, EC 1.1.1.22). Catalysed by UDPglucose 6-dehydrogenase: M621_13910.
2. UDP-glucuronate <=> UDP-L-Ara4O. UDP-glucuronate + NAD+ <=> UDP-L-Ara4O + CO2 + NADH + H+ (R07658, EC 1.1.1.305). Catalysed by UDP-4-amino-4-deoxy-L-arabinose formyltransferase / UDP-glucuronic acid dehydrogenase (UDP-4-keto-hexauronic acid decarboxylating): M621_10855.
3. UDP-L-Ara4O <=> UDP-L-Ara4N. UDP-L-Ara4O + L-Glutamate <=> UDP-L-Ara4N + 2-Oxoglutarate (R07659, EC 2.6.1.87). Catalysed by UDP-4-amino-4-deoxy-L-arabinose-oxoglutarate aminotransferase: M621_10845.
4. UDP-L-Ara4N <=> UDP-L-Ara4FN. 10-Formyltetrahydrofolate + UDP-L-Ara4N <=> Tetrahydrofolate + UDP-L-Ara4FN (R07660, EC 2.1.2.13). Catalysed by UDP-4-amino-4-deoxy-L-arabinose formyltransferase / UDP-glucuronic acid dehydrogenase (UDP-4-keto-hexauronic acid decarboxylating): M621_10855.
5. UDP-L-Ara4FN <=> Undecaprenyl phosphate alpha-L-Ara4FN. UDP-L-Ara4FN + di-trans,poly-cis-Undecaprenyl phosphate <=> Undecaprenyl phosphate alpha-L-Ara4FN + UDP (R07661, EC 2.4.2.53). Catalysed by undecaprenyl-phosphate 4-deoxy-4-formamido-L-arabinose transferase: M621_10850.
6. Undecaprenyl phosphate alpha-L-Ara4FN <=> Undecaprenyl phosphate alpha-L-Ara4N. Undecaprenyl phosphate alpha-L-Ara4FN + H2O <=> Undecaprenyl phosphate alpha-L-Ara4N + Formate (R07662, EC 3.5.1.-). Catalysed by undecaprenyl phosphate-alpha-L-ara4FN deformylase: M621_10860.

Nicotinate degradation, nicotinate => fumarate (module M00622, complete in this genome)
1. Nicotinate <=> 6-Hydroxynicotinate. Nicotinate + H2O + 2 Ferricytochrome <=> 6-Hydroxynicotinate + 2 Ferrocytochrome + 2 H+ (R09473, EC 1.17.2.1). Catalysed by nicotinate dehydrogenase subunit A: M621_11745; nicotinate dehydrogenase subunit B: M621_11750.
2. 6-Hydroxynicotinate <=> 2,5-Dihydroxypyridine. 6-Hydroxynicotinate + NADH + Oxygen + H+ <=> 2,5-Dihydroxypyridine + NAD+ + CO2 + H2O (R08764, EC 1.14.13.114). Catalysed by 6-hydroxynicotinate 3-monooxygenase: M621_11730.
